AGORA2 Bradyrhizobium japonicum USDA 124: Inositol phosphate metabolism
Organism: Bradyrhizobium japonicum USDA 124
4 reactions and 5 genes.

- H2O + 1D-myo-inositol 1-phosphate(2-) → myo-inositol + phosphate in the cytosol. Myo-Inositol 1-Phosphatase (EC 3.1.3.25), encoded by B370_RS0130480.
- myo-inositol + NAD+ → 2-Inosose + H+ + NADH in the cytosol. inositol 2 dehydrogenase (EC 1.1.1.18), encoded by B370_RS0112555 or B370_RS0100195 or B370_RS44300 or B370_RS0110870.
- H2O + 1D-myo-inositol 3-phosphate(2-) → myo-inositol + phosphate in the cytosol. Myo-Inositol 3-Phosphatase (EC 3.1.3.25), encoded by B370_RS0130480.
- H2O + 1D-myo-inositol 4-phosphate(2-) → myo-inositol + phosphate in the cytosol. Myo-Inositol 4-Phosphatase (EC 3.1.3.25), encoded by B370_RS0130480.